Pathway: Sulfur metabolism - Rhizobium sp. K102
KEGG pathway rhik00920
Organism: Rhizobium sp. K102 (Prokaryotes > Bacteria > Alphaproteobacteria > Rhizobium)
Genes are placed on KEGG's reference pathway by orthology. The organism may not use every step.
Only part of this genome's gene assignments is listed here.
Class: Metabolism > Energy metabolism

Reactions
* Sulfate <=> Adenylyl sulfate. ATP + Sulfate <=> Diphosphate + Adenylyl sulfate (R00529, EC 2.7.7.4). Catalysed by sulfate adenylyltransferase subunit 2: cysD (MHI61_17745).
* 3-(Methylthio)propanoyl-CoA => 3-(Methylthio)acryloyl-CoA. 3-(Methylthio)propanoyl-CoA + Acceptor <=> 3-(Methylthio)acryloyl-CoA + Reduced acceptor (R11130, EC 1.3.99.41). Catalysed by 3-(methylsulfanyl)propanoyl-CoA dehydrogenase: MHI61_19070.
* L-Serine => O-Acetyl-L-serine. L-Serine + Acetyl-CoA <=> O-Acetyl-L-serine + CoA (R00586, EC 2.3.1.30). Catalysed by serine O-acetyltransferase: cysE (MHI61_13880), cysE (MHI61_26425).
* 3'-Phosphoadenylyl sulfate => Adenylyl sulfate. 3'-Phosphoadenylyl sulfate + H2O <=> Adenylyl sulfate + Orthophosphate (R00508, EC 3.1.3.7). Catalysed by 3'(2'), 5'-bisphosphate nucleotidase: cysQ (MHI61_06745).
* Thiosulfate => Sulfite. Thiosulfate + Cyanide ion <=> Sulfite + Thiocyanate (R01931, EC 2.8.1.1). Catalysed by thiosulfate/3-mercaptopyruvate sulfurtransferase: sseA (MHI61_14555).
* L-Homoserine => O-Succinyl-L-homoserine. Succinyl-CoA + L-Homoserine <=> CoA + O-Succinyl-L-homoserine (R01777, EC 2.3.1.46). Catalysed by homoserine O-succinyltransferase/O-acetyltransferase: metA (MHI61_24365).

Other genes on the map
* cysT (MHI61_05880): sulfate/thiosulfate transport system permease protein [K02046]
* tauA (MHI61_31100): taurine transport system substrate-binding protein [K15551]
* MHI61_31110: ABC transporter permease subunit [K15552]

Modules complete in this genome
* Cysteine biosynthesis, serine => cysteine (M00021)
